Lactobacillus sakei strain RI-403 (Tjmoutinho/Lactobacillus): Fatty acid biosynthesis
Organism: Latilactobacillus sakei
18 reactions and 4 genes.
The model file names no subsystems; reactions are grouped by the subsystem or pathway that their identifiers have in BiGG, VMH, KEGG or MetaCyc, so a group may be only a fragment of its pathway.

1. Dodecanoyl-[acyl-carrier protein]:malonyl-CoA C-acyltransferase(decarboxylating, oxoacyl- and enoyl-reducing), EC 1.3.1.9, 2.3.1.86
   NADH + 2 H+ + (2E)-Dodecenoyl-[acp] -> NAD + Dodecanoyl-ACP  (cytosol)
   Genes: 1599__SBML_DOT&SBML_DOT__peg_._359

2. dodecanoyl-[acyl-carrier-protein]:malonyl-[acyl-carrier-protein] C-acyltransferase (decarboxylating), EC 2.3.1.179, 2.3.1.180, 2.3.1.41
   Dodecanoyl-ACP + Malonyl-acyl-carrierprotein- -> CO2 + 3-oxotetradecanoyl-acp + ACP  (cytosol)
   Genes: 1599__SBML_DOT&SBML_DOT__peg_._349 and 1599__SBML_DOT&SBML_DOT__peg_._353

3. [Acyl-carrier-protein] acetyltransferase
   CoA + H+ + hexadecanoyl-acp <-> Palmitoyl-CoA + ACP  (cytosol)
   Genes: 1599__SBML_DOT&SBML_DOT__peg_._351

4. Malonyl-CoA:[acyl-carrier-protein] S-malonyltransferase, EC 2.3.1.39, 2.3.1.85, 2.3.1.86
   H+ + Malonyl-CoA + ACP <-> CoA + Malonyl-acyl-carrierprotein-  (cytosol)
   Genes: 1599__SBML_DOT&SBML_DOT__peg_._351

5. butyryl-[acyl-carrier protein]:malonyl-[acyl-carrier-protein] C-acyltransferase (decarboxylating), EC 2.3.1.179, 2.3.1.180, 2.3.1.41
   Butyryl-ACP + Malonyl-acyl-carrierprotein- -> CO2 + 3-Oxohexanoyl-[acp] + ACP  (cytosol)
   Genes: 1599__SBML_DOT&SBML_DOT__peg_._349 and 1599__SBML_DOT&SBML_DOT__peg_._353

6. acetyl-CoA:[acyl-carrier-protein] S-acetyltransferase, EC 2.3.1.179, 2.3.1.180, 2.3.1.38
   Acetyl-CoA + ACP <-> CoA + Acetyl-ACP  (cytosol)
   Genes: 1599__SBML_DOT&SBML_DOT__peg_._349 and 1599__SBML_DOT&SBML_DOT__peg_._353

7. Acyl-[acyl-carrier-protein]:malonyl-[acyl-carrier-protein] C-acyltransferase (decarboxylating), EC 2.3.1.179, 2.3.1.180, 2.3.1.41
   Malonyl-acyl-carrierprotein- + Acetyl-ACP -> CO2 + Acetoacetyl-ACP + ACP  (cytosol)
   Genes: 1599__SBML_DOT&SBML_DOT__peg_._349 and 1599__SBML_DOT&SBML_DOT__peg_._353

8. hexanoyl-[acyl-carrier protein]:malonyl-[acyl-carrier-protein] C-acyltransferase (decarboxylating), EC 2.3.1.179, 2.3.1.180, 2.3.1.41
   H+ + Hexanoyl-ACP + Malonyl-acyl-carrierprotein- -> CO2 + 3-oxooctanoyl-acp + ACP  (cytosol)
   Genes: 1599__SBML_DOT&SBML_DOT__peg_._349 and 1599__SBML_DOT&SBML_DOT__peg_._353

9. Decanoyl-[acyl-carrier protein]:malonyl-[acyl-carrier-protein] C-acyltransferase (decarboxylating), EC 2.3.1.179, 2.3.1.180, 2.3.1.41
   Decanoyl-ACP + Malonyl-acyl-carrierprotein- -> CO2 + 3-oxododecanoyl-acp + ACP  (cytosol)
   Genes: 1599__SBML_DOT&SBML_DOT__peg_._349 and 1599__SBML_DOT&SBML_DOT__peg_._353

10. Tetradecanoyl-[acyl-carrier protein]:malonyl-[acyl-carrier-protein] C-acyltransferase (decarboxylating), EC 2.3.1.179, 2.3.1.180, 2.3.1.41
   Myristoyl-ACP + Malonyl-acyl-carrierprotein- -> CO2 + 3-oxohexadecanoyl-acp + ACP  (cytosol)
   Genes: 1599__SBML_DOT&SBML_DOT__peg_._349 and 1599__SBML_DOT&SBML_DOT__peg_._353

11. Octanoyl-[acyl-carrier protein]:malonyl-[acyl-carrier-protein] C-acyltransferase (decarboxylating), EC 2.3.1.179, 2.3.1.180, 2.3.1.41
   Octanoyl-ACP + Malonyl-acyl-carrierprotein- -> CO2 + 3-oxodecanoyl-acp + ACP  (cytosol)
   Genes: 1599__SBML_DOT&SBML_DOT__peg_._349 and 1599__SBML_DOT&SBML_DOT__peg_._353

12. Decanoyl-[acyl-carrier protein]:malonyl-CoA C-acyltransferase(decarboxylating, oxoacyl- and enoyl-reducing), EC 1.3.1.9, 2.3.1.86
   NADH + 2 H+ + (2E)-Decenoyl-[acp] -> NAD + Decanoyl-ACP  (cytosol)
   Genes: 1599__SBML_DOT&SBML_DOT__peg_._359

13. Butyryl-[acyl-carrier protein]:malonyl-CoA C-acyltransferase(decarboxylating, oxoacyl- and enoyl-reducing), EC 1.3.1.9, 2.3.1.86
   NADH + 2 H+ + But-2-enoyl-[acyl-carrier protein] -> NAD + Butyryl-ACP  (cytosol)
   Genes: 1599__SBML_DOT&SBML_DOT__peg_._359

14. rxn07579, EC 1.3.1.-, 1.3.1.9
   NADH + H+ + (2E)-Octadecenoyl-[acp] <-> NAD + Stearoyl-[acyl-carrier protein]  (cytosol)
   Genes: 1599__SBML_DOT&SBML_DOT__peg_._359

15. Octanoyl-[acyl-carrier protein]:malonyl-CoA C-acyltransferase(decarboxylating, oxoacyl- and enoyl-reducing), EC 1.3.1.9, 2.3.1.86
   NADH + H+ + (2E)-Octenoyl-[acp] -> NAD + Octanoyl-ACP  (cytosol)
   Genes: 1599__SBML_DOT&SBML_DOT__peg_._359

16. Hexadecanoyl-[acyl-carrier protein]:malonyl-CoA C-acyltransferase(decarboxylating, oxoacyl- and enoyl-reducing), EC 1.3.1.9, 2.3.1.86
   NADH + H+ + (2E)-Hexadecenoyl-[acp] -> NAD + hexadecanoyl-acp  (cytosol)
   Genes: 1599__SBML_DOT&SBML_DOT__peg_._359

17. Tetradecanoyl-[acyl-carrier protein]:malonyl-CoA C-acyltransferase(decarboxylating, oxoacyl- and enoyl-reducing), EC 1.3.1.9, 2.3.1.86
   NADH + 2 H+ + (2E)-Tetradecenoyl-[acp] -> NAD + Myristoyl-ACP  (cytosol)
   Genes: 1599__SBML_DOT&SBML_DOT__peg_._359

18. Hexanoyl-[acyl-carrier protein]:malonyl-CoA C-acyltransferase(decarboxylating, oxoacyl- and enoyl-reducing), EC 1.3.1.9, 2.3.1.86
   NADH + H+ + (2E)-Hexenoyl-[acp] -> NAD + Hexanoyl-ACP  (cytosol)
   Genes: 1599__SBML_DOT&SBML_DOT__peg_._359

Genes: 1599__SBML_DOT&SBML_DOT__peg_._349, 1599__SBML_DOT&SBML_DOT__peg_._353, 1599__SBML_DOT&SBML_DOT__peg_._359, 1599__SBML_DOT&SBML_DOT__peg_._351